# Fatty acid metabolism - Ahrensia marina
KEGG pathway amax01212
Organism: Ahrensia marina (Prokaryotes > Bacteria > Alphaproteobacteria > Ahrensia)
Projected from a reference pathway through KEGG orthologs, so not all of it need apply to this organism.
Class: Pathway map

## Fatty acid biosynthesis, elongation (module M00083, complete in this genome)
Step 1: Acetyl-[acyl-carrier protein] + Malonyl-[acyl-carrier protein] => Acetoacetyl-[acp]. Acetyl-[acyl-carrier protein] + Malonyl-[acyl-carrier protein] <=> Acetoacetyl-[acp] + CO2 + Acyl-carrier protein (R04355, EC 2.3.1.179, 2.3.1.41). Catalysed by 3-oxoacyl-[acyl-carrier-protein] synthase I: fabB (ABWH92_01585); 3-oxoacyl-[acyl-carrier-protein] synthase II: fabF (ABWH92_01900), fabF (ABWH92_15900).
Step 2: Acetoacetyl-[acp] => (3R)-3-Hydroxybutanoyl-[acyl-carrier protein]. (3R)-3-Hydroxybutanoyl-[acyl-carrier protein] + NADP+ <=> Acetoacetyl-[acp] + NADPH + H+ (R04533, EC 1.1.1.100). Catalysed by 3-oxoacyl-[acyl-carrier protein] reductase: ABWH92_11340, ABWH92_12880, fabG (ABWH92_15910), ABWH92_17025, ABWH92_17830, ABWH92_17895, ABWH92_18525.
Step 3: (3R)-3-Hydroxybutanoyl-[acyl-carrier protein] => But-2-enoyl-[acyl-carrier protein]. (3R)-3-Hydroxybutanoyl-[acyl-carrier protein] <=> But-2-enoyl-[acyl-carrier protein] + H2O (R04428, EC 4.2.1.59). Catalysed by 3-hydroxyacyl-[acyl-carrier protein] dehydratase / trans-2-decenoyl-[acyl-carrier protein] isomerase: fabA (ABWH92_01590); 3-hydroxyacyl-[acyl-carrier-protein] dehydratase: fabZ (ABWH92_14200).
Step 4: But-2-enoyl-[acyl-carrier protein] => Butyryl-[acp]. Butyryl-[acp] + NAD+ <=> But-2-enoyl-[acyl-carrier protein] + NADH + H+ (R04429, EC 1.3.1.9). Catalysed by enoyl-[acyl-carrier protein] reductase I: fabI (ABWH92_00310), fabI (ABWH92_01580). Alternatively: Butyryl-[acp] + NADP+ <=> But-2-enoyl-[acyl-carrier protein] + NADPH + H+ (R04430, EC 1.3.1.10). Catalysed by enoyl-[acyl-carrier protein] reductase I: fabI.
Step 5: Butyryl-[acp] + Malonyl-[acyl-carrier protein] => 3-Oxohexanoyl-[acp]. Butyryl-[acp] + Malonyl-[acyl-carrier protein] <=> 3-Oxohexanoyl-[acp] + CO2 + Acyl-carrier protein (R04952, EC 2.3.1.179, 2.3.1.41). Catalysed by 3-oxoacyl-[acyl-carrier-protein] synthase I: fabB; 3-oxoacyl-[acyl-carrier-protein] synthase II: fabF.
Step 6: 3-Oxohexanoyl-[acp] => (3R)-3-Hydroxyhexanoyl-[acyl-carrier protein]. (3R)-3-Hydroxyhexanoyl-[acyl-carrier protein] + NADP+ <=> 3-Oxohexanoyl-[acp] + NADPH + H+ (R04953, EC 1.1.1.100). Catalysed by 3-oxoacyl-[acyl-carrier protein] reductase: ABWH92_11340, ABWH92_12880, fabG, ABWH92_17025, ABWH92_17830, ABWH92_17895, ABWH92_18525.
Step 7: (3R)-3-Hydroxyhexanoyl-[acyl-carrier protein] => trans-Hex-2-enoyl-[acp]. (3R)-3-Hydroxyhexanoyl-[acyl-carrier protein] <=> trans-Hex-2-enoyl-[acp] + H2O (R04954, EC 4.2.1.59). Catalysed by 3-hydroxyacyl-[acyl-carrier protein] dehydratase / trans-2-decenoyl-[acyl-carrier protein] isomerase: fabA; 3-hydroxyacyl-[acyl-carrier-protein] dehydratase: fabZ.
Step 8: trans-Hex-2-enoyl-[acp] => Hexanoyl-[acp]. Hexanoyl-[acp] + NAD+ <=> trans-Hex-2-enoyl-[acp] + NADH + H+ (R04955, EC 1.3.1.9). Catalysed by enoyl-[acyl-carrier protein] reductase I: fabI. Alternatively: Hexanoyl-[acp] + NADP+ <=> trans-Hex-2-enoyl-[acp] + NADPH + H+ (R04956, EC 1.3.1.10). Catalysed by enoyl-[acyl-carrier protein] reductase I: fabI.
Step 9: Hexanoyl-[acp] + Malonyl-[acyl-carrier protein] => 3-Oxooctanoyl-[acp]. Hexanoyl-[acp] + Malonyl-[acyl-carrier protein] <=> 3-Oxooctanoyl-[acp] + CO2 + Acyl-carrier protein (R04957, EC 2.3.1.179, 2.3.1.41). Catalysed by 3-oxoacyl-[acyl-carrier-protein] synthase I: fabB; 3-oxoacyl-[acyl-carrier-protein] synthase II: fabF.
Step 10: 3-Oxooctanoyl-[acp] => (3R)-3-Hydroxyoctanoyl-[acyl-carrier protein]. (3R)-3-Hydroxyoctanoyl-[acyl-carrier protein] + NADP+ <=> 3-Oxooctanoyl-[acp] + NADPH + H+ (R04536, EC 1.1.1.100). Catalysed by 3-oxoacyl-[acyl-carrier protein] reductase: ABWH92_11340, ABWH92_12880, fabG, ABWH92_17025, ABWH92_17830, ABWH92_17895, ABWH92_18525.
Step 11: (3R)-3-Hydroxyoctanoyl-[acyl-carrier protein] => trans-Oct-2-enoyl-[acp]. (3R)-3-Hydroxyoctanoyl-[acyl-carrier protein] <=> trans-Oct-2-enoyl-[acp] + H2O (R04537, EC 4.2.1.59). Catalysed by 3-hydroxyacyl-[acyl-carrier protein] dehydratase / trans-2-decenoyl-[acyl-carrier protein] isomerase: fabA; 3-hydroxyacyl-[acyl-carrier-protein] dehydratase: fabZ.
Step 12: trans-Oct-2-enoyl-[acp] => Octanoyl-[acp]. Octanoyl-[acp] + NAD+ <=> trans-Oct-2-enoyl-[acp] + NADH + H+ (R04958, EC 1.3.1.9). Catalysed by enoyl-[acyl-carrier protein] reductase I: fabI. Alternatively: Octanoyl-[acp] + NADP+ <=> trans-Oct-2-enoyl-[acp] + NADPH + H+ (R04959, EC 1.3.1.10). Catalysed by enoyl-[acyl-carrier protein] reductase I: fabI.
Step 13: Octanoyl-[acp] + Malonyl-[acyl-carrier protein] => 3-Oxodecanoyl-[acp]. Octanoyl-[acp] + Malonyl-[acyl-carrier protein] <=> 3-Oxodecanoyl-[acp] + CO2 + Acyl-carrier protein (R04960, EC 2.3.1.179, 2.3.1.41). Catalysed by 3-oxoacyl-[acyl-carrier-protein] synthase I: fabB; 3-oxoacyl-[acyl-carrier-protein] synthase II: fabF.
Step 14: 3-Oxodecanoyl-[acp] => (3R)-3-Hydroxydecanoyl-[acyl-carrier protein]. (3R)-3-Hydroxydecanoyl-[acyl-carrier protein] + NADP+ <=> 3-Oxodecanoyl-[acp] + NADPH (R04534, EC 1.1.1.100). Catalysed by 3-oxoacyl-[acyl-carrier protein] reductase: ABWH92_11340, ABWH92_12880, fabG, ABWH92_17025, ABWH92_17830, ABWH92_17895, ABWH92_18525.
Step 15: (3R)-3-Hydroxydecanoyl-[acyl-carrier protein] => trans-Dec-2-enoyl-[acp]. (3R)-3-Hydroxydecanoyl-[acyl-carrier protein] <=> trans-Dec-2-enoyl-[acp] + H2O (R04535, EC 4.2.1.59). Catalysed by 3-hydroxyacyl-[acyl-carrier protein] dehydratase / trans-2-decenoyl-[acyl-carrier protein] isomerase: fabA; 3-hydroxyacyl-[acyl-carrier-protein] dehydratase: fabZ.
Step 16: trans-Dec-2-enoyl-[acp] => Decanoyl-[acp]. Decanoyl-[acp] + NAD+ <=> trans-Dec-2-enoyl-[acp] + NADH + H+ (R04961, EC 1.3.1.9). Catalysed by enoyl-[acyl-carrier protein] reductase I: fabI. Alternatively: Decanoyl-[acp] + NADP+ <=> trans-Dec-2-enoyl-[acp] + NADPH + H+ (R04962, EC 1.3.1.10). Catalysed by enoyl-[acyl-carrier protein] reductase I: fabI.
Step 17: Decanoyl-[acp] + Malonyl-[acyl-carrier protein] => 3-Oxododecanoyl-[acp]. Decanoyl-[acp] + Malonyl-[acyl-carrier protein] <=> 3-Oxododecanoyl-[acp] + CO2 + Acyl-carrier protein (R04963, EC 2.3.1.179, 2.3.1.41). Catalysed by 3-oxoacyl-[acyl-carrier-protein] synthase I: fabB; 3-oxoacyl-[acyl-carrier-protein] synthase II: fabF.
Step 18: 3-Oxododecanoyl-[acp] => (3R)-3-Hydroxydodecanoyl-[acyl-carrier protein]. (3R)-3-Hydroxydodecanoyl-[acyl-carrier protein] + NADP+ <=> 3-Oxododecanoyl-[acp] + NADPH + H+ (R04964, EC 1.1.1.100). Catalysed by 3-oxoacyl-[acyl-carrier protein] reductase: ABWH92_11340, ABWH92_12880, fabG, ABWH92_17025, ABWH92_17830, ABWH92_17895, ABWH92_18525.
Step 19: (3R)-3-Hydroxydodecanoyl-[acyl-carrier protein] => trans-Dodec-2-enoyl-[acp]. (3R)-3-Hydroxydodecanoyl-[acyl-carrier protein] <=> trans-Dodec-2-enoyl-[acp] + H2O (R04965, EC 4.2.1.59). Catalysed by 3-hydroxyacyl-[acyl-carrier protein] dehydratase / trans-2-decenoyl-[acyl-carrier protein] isomerase: fabA; 3-hydroxyacyl-[acyl-carrier-protein] dehydratase: fabZ.
Step 20: trans-Dodec-2-enoyl-[acp] => Dodecanoyl-[acyl-carrier protein]. Dodecanoyl-[acyl-carrier protein] + NAD+ <=> trans-Dodec-2-enoyl-[acp] + NADH + H+ (R04724, EC 1.3.1.9). Catalysed by enoyl-[acyl-carrier protein] reductase I: fabI. Alternatively: Dodecanoyl-[acyl-carrier protein] + NADP+ <=> trans-Dodec-2-enoyl-[acp] + NADPH + H+ (R04725, EC 1.3.1.10). Catalysed by enoyl-[acyl-carrier protein] reductase I: fabI.
Step 21: Dodecanoyl-[acyl-carrier protein] + Malonyl-[acyl-carrier protein] => 3-Oxotetradecanoyl-[acp]. Dodecanoyl-[acyl-carrier protein] + Malonyl-[acyl-carrier protein] <=> 3-Oxotetradecanoyl-[acp] + CO2 + Acyl-carrier protein (R04726, EC 2.3.1.179, 2.3.1.41). Catalysed by 3-oxoacyl-[acyl-carrier-protein] synthase I: fabB; 3-oxoacyl-[acyl-carrier-protein] synthase II: fabF.
Step 22: 3-Oxotetradecanoyl-[acp] => (3R)-3-Hydroxytetradecanoyl-[acyl-carrier protein]. (3R)-3-Hydroxytetradecanoyl-[acyl-carrier protein] + NADP+ <=> 3-Oxotetradecanoyl-[acp] + NADPH + H+ (R04566, EC 1.1.1.100). Catalysed by 3-oxoacyl-[acyl-carrier protein] reductase: ABWH92_11340, ABWH92_12880, fabG, ABWH92_17025, ABWH92_17830, ABWH92_17895, ABWH92_18525.
Step 23: (3R)-3-Hydroxytetradecanoyl-[acyl-carrier protein] => trans-Tetradec-2-enoyl-[acp]. (3R)-3-Hydroxytetradecanoyl-[acyl-carrier protein] <=> trans-Tetradec-2-enoyl-[acp] + H2O (R04568, EC 4.2.1.59). Catalysed by 3-hydroxyacyl-[acyl-carrier protein] dehydratase / trans-2-decenoyl-[acyl-carrier protein] isomerase: fabA; 3-hydroxyacyl-[acyl-carrier-protein] dehydratase: fabZ.
Step 24: trans-Tetradec-2-enoyl-[acp] => Tetradecanoyl-[acp]. Tetradecanoyl-[acp] + NAD+ <=> trans-Tetradec-2-enoyl-[acp] + NADH + H+ (R04966, EC 1.3.1.9). Catalysed by enoyl-[acyl-carrier protein] reductase I: fabI. Alternatively: Tetradecanoyl-[acp] + NADP+ <=> trans-Tetradec-2-enoyl-[acp] + NADPH + H+ (R04967, EC 1.3.1.10). Catalysed by enoyl-[acyl-carrier protein] reductase I: fabI.
Step 25: Tetradecanoyl-[acp] + Malonyl-[acyl-carrier protein] => 3-Oxohexadecanoyl-[acp]. Tetradecanoyl-[acp] + Malonyl-[acyl-carrier protein] <=> 3-Oxohexadecanoyl-[acp] + CO2 + Acyl-carrier protein (R04968, EC 2.3.1.179, 2.3.1.41). Catalysed by 3-oxoacyl-[acyl-carrier-protein] synthase I: fabB; 3-oxoacyl-[acyl-carrier-protein] synthase II: fabF.
Step 26: 3-Oxohexadecanoyl-[acp] => (3R)-3-Hydroxypalmitoyl-[acyl-carrier protein]. (3R)-3-Hydroxypalmitoyl-[acyl-carrier protein] + NADP+ <=> 3-Oxohexadecanoyl-[acp] + NADPH + H+ (R04543, EC 1.1.1.100). Catalysed by 3-oxoacyl-[acyl-carrier protein] reductase: ABWH92_11340, ABWH92_12880, fabG, ABWH92_17025, ABWH92_17830, ABWH92_17895, ABWH92_18525.
Step 27: (3R)-3-Hydroxypalmitoyl-[acyl-carrier protein] => trans-Hexadec-2-enoyl-[acp]. (3R)-3-Hydroxypalmitoyl-[acyl-carrier protein] <=> trans-Hexadec-2-enoyl-[acp] + H2O (R04544, EC 4.2.1.59). Catalysed by 3-hydroxyacyl-[acyl-carrier protein] dehydratase / trans-2-decenoyl-[acyl-carrier protein] isomerase: fabA; 3-hydroxyacyl-[acyl-carrier-protein] dehydratase: fabZ.
Step 28: trans-Hexadec-2-enoyl-[acp] => Hexadecanoyl-[acp]. Hexadecanoyl-[acp] + NAD+ <=> trans-Hexadec-2-enoyl-[acp] + NADH + H+ (R04969, EC 1.3.1.9). Catalysed by enoyl-[acyl-carrier protein] reductase I: fabI. Alternatively: Hexadecanoyl-[acp] + NADP+ <=> trans-Hexadec-2-enoyl-[acp] + NADPH + H+ (R04970, EC 1.3.1.10). Catalysed by enoyl-[acyl-carrier protein] reductase I: fabI.

## Fatty acid biosynthesis, initiation (module M00082, complete in this genome)
Step 1: Acetyl-CoA => Malonyl-CoA. ATP + Acetyl-CoA + HCO3- <=> ADP + Orthophosphate + Malonyl-CoA (R00742, EC 6.4.1.2). Catalysed by acetyl-CoA carboxylase, biotin carboxylase subunit: ABWH92_01405, accC (ABWH92_14630); acetyl-CoA carboxylase carboxyl transferase subunit alpha: ABWH92_05800; acetyl-CoA carboxylase carboxyl transferase subunit beta: accD (ABWH92_01635); acetyl-CoA carboxylase biotin carboxyl carrier protein: ABWH92_01410, accB (ABWH92_14625).
Step 2: Malonyl-CoA => Malonyl-[acyl-carrier protein]. Malonyl-CoA + Acyl-carrier protein <=> CoA + Malonyl-[acyl-carrier protein] (R01626, EC 2.3.1.39). Catalysed by [acyl-carrier-protein] S-malonyltransferase: fabD (ABWH92_15915).
Step 3: From the substrate of step 1: Acetyl-CoA => Acetyl-[acyl-carrier protein]. Reaction R01624. No gene is listed for this step.
Step 4: Acetyl-[acyl-carrier protein] + Malonyl-[acyl-carrier protein] => Acetoacetyl-[acp]. Reaction R04355 (fabB, fabF), as in step 1 of module M00083.
* Alternative to steps 3-4: Acetyl-CoA + Malonyl-[acyl-carrier protein] => Acetoacetyl-[acp]. Acetyl-CoA + Malonyl-[acyl-carrier protein] <=> Acetoacetyl-[acp] + CoA + CO2 (R10707, EC 2.3.1.180). Catalysed by 3-oxoacyl-[acyl-carrier-protein] synthase III: ABWH92_14765.

## Further reactions
* trans-Hexadec-2-enoyl-CoA <=> (S)-3-Hydroxyhexadecanoyl-CoA. (S)-3-Hydroxyhexadecanoyl-CoA <=> trans-Hexadec-2-enoyl-CoA + H2O (R04738, EC 4.2.1.17). Catalysed by enoyl-CoA hydratase: ABWH92_03420.
* trans-Tetradec-2-enoyl-CoA <=> (S)-3-Hydroxytetradecanoyl-CoA. (S)-3-Hydroxytetradecanoyl-CoA <=> trans-Tetradec-2-enoyl-CoA + H2O (R04740, EC 4.2.1.17). Catalysed by enoyl-CoA hydratase: ABWH92_03420.
* 2-trans-Dodecenoyl-CoA <=> (S)-3-Hydroxydodecanoyl-CoA. (S)-3-Hydroxydodecanoyl-CoA <=> 2-trans-Dodecenoyl-CoA + H2O (R04170, EC 4.2.1.17). Catalysed by enoyl-CoA hydratase: ABWH92_03420.
* trans-Dec-2-enoyl-CoA <=> (S)-Hydroxydecanoyl-CoA. (S)-Hydroxydecanoyl-CoA <=> trans-Dec-2-enoyl-CoA + H2O (R04744, EC 4.2.1.17). Catalysed by enoyl-CoA hydratase: ABWH92_03420.
* trans-Oct-2-enoyl-CoA <=> (S)-3-Hydroxyoctanoyl-CoA. (S)-3-Hydroxyoctanoyl-CoA <=> trans-Oct-2-enoyl-CoA + H2O (R04746, EC 4.2.1.17). Catalysed by enoyl-CoA hydratase: ABWH92_03420.
* trans-Hex-2-enoyl-CoA <=> (S)-Hydroxyhexanoyl-CoA. (S)-Hydroxyhexanoyl-CoA <=> trans-Hex-2-enoyl-CoA + H2O (R04749, EC 4.2.1.17). Catalysed by enoyl-CoA hydratase: ABWH92_03420.
* 3-Oxohexanoyl-CoA <=> Butanoyl-CoA + Acetyl-CoA. Acetyl-CoA + Butanoyl-CoA <=> CoA + 3-Oxohexanoyl-CoA (R01177, EC 2.3.1.9). Catalysed by acetyl-CoA C-acetyltransferase: ABWH92_04820.
* Crotonoyl-CoA <=> (S)-3-Hydroxybutanoyl-CoA. (S)-3-Hydroxybutanoyl-CoA <=> Crotonoyl-CoA + H2O (R03026, EC 4.2.1.17). Catalysed by enoyl-CoA hydratase: ABWH92_03420.
* Acetoacetyl-CoA <=> Acetyl-CoA. 2 Acetyl-CoA <=> CoA + Acetoacetyl-CoA (R00238, EC 2.3.1.9). Catalysed by acetyl-CoA C-acetyltransferase: ABWH92_04820.
* Hexadecanoyl-[acp] => 3-Oxostearoyl-[acp]. Hexadecanoyl-[acp] + Malonyl-[acyl-carrier protein] <=> 3-Oxostearoyl-[acp] + Acyl-carrier protein + CO2 (R07762, EC 2.3.1.179, 2.3.1.41). Catalysed by 3-oxoacyl-[acyl-carrier-protein] synthase I: fabB; 3-oxoacyl-[acyl-carrier-protein] synthase II: fabF.
* 3-Oxostearoyl-[acp] => (3R)-3-Hydroxyoctadecanoyl-[acyl-carrier protein]. 3-Oxostearoyl-[acp] + NADPH + H+ <=> (3R)-3-Hydroxyoctadecanoyl-[acyl-carrier protein] + NADP+ (R07763, EC 1.1.1.100). Catalysed by 3-oxoacyl-[acyl-carrier protein] reductase: ABWH92_11340, ABWH92_12880, fabG, ABWH92_17025, ABWH92_17830, ABWH92_17895, ABWH92_18525.
* (3R)-3-Hydroxyoctadecanoyl-[acyl-carrier protein] => (2E)-Octadecenoyl-[acp]. (3R)-3-Hydroxyoctadecanoyl-[acyl-carrier protein] <=> (2E)-Octadecenoyl-[acp] + H2O (R07764, EC 2.3.1.-, 4.2.1.-). Catalysed by 3-hydroxyacyl-[acyl-carrier-protein] dehydratase: fabZ.
* (2E)-Octadecenoyl-[acp] => Octadecanoyl-[acyl-carrier protein]. (2E)-Octadecenoyl-[acp] + NADH + H+ <=> Octadecanoyl-[acyl-carrier protein] + NAD+ (R07765, EC 1.3.1.9). Catalysed by enoyl-[acyl-carrier protein] reductase I: fabI.

## Modules complete in this genome
* Fatty acid biosynthesis, initiation (M00082)
* Fatty acid biosynthesis, elongation (M00083)
